Unassigned in Escherichia coli O104 H4 str 11 4632 C5
Subsystem of AGORA2 Escherichia coli O104 H4 str 11 4632 C5, a genome-scale metabolic model of Escherichia coli O104 H4 str 11 4632 C5, version 2.01. It holds 5 reactions and 9 genes.

1. Propanoate:CoA ligase (AMP-forming) irreversible (r0318i)
   ATP + H+ + Propionate → Propinol adenylate + Diphosphate  (cytosol)
   Genes: EUOG_RS19030 or WP_000078239.1

2. Propinol Adenylate:Coa Ligase (AMP-Forming) Ec:6.2.1.17 Ec:6.2.1.1 (r0220)
   Propinol adenylate + CoA ⇌ AMP + H+ + Propanoyl-CoA  (cytosol)
   Genes: EUOG_RS19030 or WP_000078239.1

3. ATP:(R)-Glycerate 3-Phosphotransferase Ec:2.7.1.31 (r0339)
   ATP + D-glycerate → 3-Phospho-D-glycerate + ADP + H+  (cytosol)
   Genes: (EUOG_RS14635 or WP_000706355.1 or WP_001299416.1) or (EUOG_RS08025 or EUOG_RS03445 or WP_000789751.1)

4. Isocitrate:NADP+ Oxidoreductase (Decarboxylating) Ec:1.1.1.42 (r0422)
   Isocitrate + NADP+ ⇌ oxalatosuccinate(3-) + H+ + NADPH  (cytosol)
   Genes: EUOG_RS10710

5. Oxalosuccinate:NADP+ Oxidoreductase (Decarboxylating) Ec:1.1.1.42 (r0082)
   oxalatosuccinate(3-) + H+ → 2-Oxoglutarate + CO2  (cytosol)
   Genes: EUOG_RS10710